HS (PaulineGHG/aucomana), a genome-scale metabolic model of an organism or community that the file does not name: subsystems with one or two reactions (part 7 of 7)

dimethylsulfoniopropanoate biosynthesis II (Spartina)
- dimethyl(3-oxopropyl)sulfanium + H2O + NAD+ => dimethylsulfoniopropanoate + NADH + 2 H+ in the cytosol. betaine aldehyde dehydrogenase, encoded by (EcHS_A1528) or (EcHS_A0371 and EcHS_A4583).

bile acid biosynthesis, neutral pathway
- (25S)-3α,7α,12α-trihydroxy-5β-cholestanoyl-CoA <=> (25R)-3α,7α,12α-trihydroxy-5β-cholestanoyl-CoA in the cytosol. 3alpha,7alpha,12alpha-trihydroxy-5beta-cholestan-26-oyl-CoA25-epimerase, encoded by EcHS_A2508.
- (25S)-3α,7α-dihydroxy-5β-cholestanoyl-CoA <=> (25R)-3α,7α-dihydroxy-5β-cholestanoyl-CoA in the cytosol. 3alpha,7alpha-dihydroxy-5beta-cholestanoyl-CoA 25-epimerase, encoded by EcHS_A2508.

arsenic detoxification (plants)
- arsenate + glutathione + a glutaredoxin dithiol + 2 H+ => arsenous acid + a [glutaredoxin]-glutathione disulfide + H2O in the cytosol. arsenate reductase, encoded by (EcHS_A3822) or (EcHS_A3705) or (EcHS_A2629).

arsenate detoxification III
- arsenate + glutathione + a glutaredoxin dithiol + 2 H+ => arsenous acid + a [glutaredoxin]-glutathione disulfide + H2O in the cytosol. arsenate reductase, encoded by (EcHS_A3822) or (EcHS_A3705) or (EcHS_A2629).

3,5-dichlorocatechol degradation
- 2-chloro-cis-dienelactone + H2O => H+ + 2-chloromaleylacetate in the cytosol. rxn03801, encoded by EcHS_A4054.

3-chlorocatechol degradation I (ortho)
- trans-dienelactone + H2O => H+ + 2-maleylacetate in the cytosol. 4-carboxymethylenebut-2-en-4-olide lactonohydrolase, encoded by EcHS_A4054.

4,5-dichlorocatechol degradation
- 5-chloro-trans-dienelactone + H2O => 5-chloromaleylacetate + H+ in the cytosol. RXN-9887, encoded by EcHS_A4054.

3,4,6-trichlorocatechol degradation
- 2,5-dichloro-trans-dienelactone + H2O => 2,5-dichloromaleylacetate + H+ in the cytosol. 4-carboxymethylenebut-2-en-4-olide lactonohydrolase, encoded by EcHS_A4054.

spermine and spermidine degradation I
- acetyl-CoA + spermine => N1-acetylspermine + CoA + H+ in the cytosol. diamine N-acetyltransferase, encoded by EcHS_A1657.
- spermidine + acetyl-CoA => N1-acetylspermidine + H+ + CoA in the cytosol. diamine N-acetyltransferase, encoded by EcHS_A1657.

queuosine biosynthesis III (queuosine salvage)
- preQ1 + a guanine34 in tRNA => guanine + a 7-aminomethyl-7-deazaguanosine34 in tRNA in the cytosol. queuine tRNA-ribosyltransferase, encoded by EcHS_A0476.
- S-adenosyl-L-methionine + a 7-aminomethyl-7-deazaguanosine34 in tRNA => L-methionine + an epoxyqueuosine34 in tRNA + adenine + H+ in the cytosol. S-adenosylmethionine:tRNA ribosyltransferase-isomerase, encoded by EcHS_A0475.

DIBOA-glucoside biosynthesis
- (1S,2R)-1-C-(indol-3-yl)glycerol 3-phosphate <=> indole + D-glyceraldehyde 3-phosphate in the cytosol. tryptophan synthase, encoded by (EcHS_A1369) or (EcHS_A1370).

guanylyl molybdenum cofactor biosynthesis
- MoO2-molybdopterin cofactor + GTP + H+ => guanylyl molybdenum cofactor + diphosphate in the cytosol. molybdopterin-guanine dinucleotide biosynthesis protein B, encoded by (EcHS_A4079) or (EcHS_A4080).

taurine degradation IV
- taurine + 2-oxoglutarate + dioxygen => sulfite + 2-aminoacetaldehyde + succinate + CO2 + H+ in the cytosol. taurine dioxygenase, encoded by EcHS_A0432.

tRNA-uridine 2-thiolation (cytoplasmic)
- L-cysteine + an [L-cysteine desulfurase]-L-cysteine => L-alanine + an [L-cysteine desulfurase]-S-sulfanyl-L-cysteine in the cytosol. cysteine desulfurase, catalytic subunit CsdA, encoded by (EcHS_A2681) or (EcHS_A1761) or (EcHS_A2954).

tRNA-uridine 2-thiolation (thermophilic bacteria)
- L-cysteine + an [L-cysteine desulfurase]-L-cysteine => L-alanine + an [L-cysteine desulfurase]-S-sulfanyl-L-cysteine in the cytosol. cysteine desulfurase, catalytic subunit CsdA, encoded by (EcHS_A2681) or (EcHS_A1761) or (EcHS_A2954).

tRNA-uridine 2-thiolation (yeast mitochondria)
- L-cysteine + an [L-cysteine desulfurase]-L-cysteine => L-alanine + an [L-cysteine desulfurase]-S-sulfanyl-L-cysteine in the cytosol. cysteine desulfurase, catalytic subunit CsdA, encoded by (EcHS_A2681) or (EcHS_A1761) or (EcHS_A2954).

tRNA-uridine 2-thiolation (mammalian mitochondria)
- L-cysteine + an [L-cysteine desulfurase]-L-cysteine => L-alanine + an [L-cysteine desulfurase]-S-sulfanyl-L-cysteine in the cytosol. cysteine desulfurase, catalytic subunit CsdA, encoded by (EcHS_A2681) or (EcHS_A1761) or (EcHS_A2954).

L-alanine biosynthesis III
- L-cysteine + an [L-cysteine desulfurase]-L-cysteine => L-alanine + an [L-cysteine desulfurase]-S-sulfanyl-L-cysteine in the cytosol. cysteine desulfurase, catalytic subunit CsdA, encoded by (EcHS_A2681) or (EcHS_A1761) or (EcHS_A2954).

methanol oxidation to carbon dioxide
- formate + an oxidized hydrogenase 3 => CO2 + a reduced hydrogenase 3 in the cytosol. formate hydrogenlyase, encoded by (EcHS_A2860) or (EcHS_A2856) or (EcHS_A2859) or (EcHS_A2858) or (EcHS_A2621 and EcHS_A2857) or (EcHS_A2857) or (EcHS_A2855 and EcHS_A2623).

nitrate reduction VIII (dissimilatory)
- nitrate [cytosol] + 2 H+ [cytosol] + a menaquinol [cytosol] => nitrite [cytosol] + H2O [cytosol] + a menaquinone [cytosol] + 2 H+ [extracellular]. respiratory nitrate reductase, encoded by (EcHS_A1550) or (EcHS_A1335) or (EcHS_A1336) or (EcHS_A2344) or (EcHS_A1551) or (EcHS_A1549) or (EcHS_A1334) or (EcHS_A1552) or (EcHS_A1337) or (EcHS_A2343) or (EcHS_A2345) or (EcHS_A2342) or (EcHS_A2341) or (EcHS_A2340).

hydrogen oxidation I (aerobic)
- H2 + an oxidized unknown electron carrier <=> a reduced unknown two electron carrier in the cytosol. nickel-dependent hydrogenase, b-type cytochrome subunit, encoded by (EcHS_A1080) or (EcHS_A1081) or (EcHS_A3177) or (EcHS_A3170) or (EcHS_A3174) or (EcHS_A3172) or (EcHS_A1082) or (EcHS_A2075) or (EcHS_A1180) or (EcHS_A1751) or (EcHS_A1500).

GDP-D-glycero-alpha-D-manno-heptose biosynthesis
- D-sedoheptulose 7-phosphate => D-glycero-D-manno-heptose 7-phosphate in the cytosol. phosphoheptose isomerase, encoded by EcHS_A0250.

candicidin biosynthesis
- acetyl-CoA + a [carboxyl-carrier protein dimer]-N6-carboxybiotinyl-L-lysine => malonyl-CoA + a [biotin carboxyl-carrier-protein dimer]-N6-biotinyl-L-lysine in the cytosol. acetyl-CoA carboxylase, carboxyl transferase, beta subunit, encoded by (EcHS_A2470) or (EcHS_A2467) or (EcHS_A0187) or (EcHS_A3448).

lipoate biosynthesis and incorporation II
- a [lipoyl-carrier protein]-L-lysine + octanoate + ATP => a [lipoyl-carrier protein] N6-octanoyl-L-lysine + AMP + diphosphate + H+ in the cytosol. lipoate-protein ligase A, encoded by EcHS_A4621.
- 2 a reduced ferredoxin [iron-sulfur] cluster + 2 S-adenosyl-L-methionine + an [Fe-S] cluster scaffold protein carrying a [4Fe-4S]+2 cluster + 6 H+ + a [lipoyl-carrier protein] N6-octanoyl-L-lysine => 2 5'-deoxyadenosine + 2 L-methionine + an [Fe-S] cluster scaffold protein + 2 S2- + 4 Fe2+ + 2 an oxidized ferredoxin [iron-sulfur] cluster + a [lipoyl-carrier protein]-N6-[(R)-dihydrolipoyl]-L-lysine in the cytosol. lipoic acid synthetase, encoded by EcHS_A0679.

hydrogen to trimethylamine N-oxide electron transfer
- a menaquinone [cytosol] + 2 H+ [cytosol] + H2 [extracellular] <=> a menaquinol [cytosol] + 2 H+ [extracellular]. hydrogen:menaquinone oxidoreductase, encoded by (EcHS_A3174) or (EcHS_A3175) or (EcHS_A3177) or (EcHS_A3176) or (EcHS_A1082) or (EcHS_A3170) or (EcHS_A3172) or (EcHS_A1080) or (EcHS_A2075) or (EcHS_A1180) or (EcHS_A1751) or (EcHS_A1081) or (EcHS_A1500).
- trimethylamine N-oxide [extracellular] + H+ [extracellular] + a menaquinol [cytosol] => H2O [extracellular] + trimethylamine [extracellular] + a menaquinone [cytosol]. Trimethylamine-N-oxide reductase (menaquinone), encoded by (EcHS_A1107) or (EcHS_A1108).

glycerol-3-phosphate to cytochrome bo oxidase electron transfer
- a ubiquinone + sn-glycerol 3-phosphate => an ubiquinol + glycerone phosphate in the cytosol. sn-glycerol 3-phosphate:ubiquinone oxidoreductase, encoded by (EcHS_A2384) or (EcHS_A3623) or (EcHS_A2383) or (EcHS_A2382).
- 5 H+ [cytosol] + 2 an ubiquinol [cytosol] + dioxygen [cytosol] => 2 H2O [cytosol] + 2 a ubiquinone [cytosol] + 5 H+ [extracellular]. cytochrome oxidase bd, encoded by (EcHS_A0504) or (EcHS_A0503) or (EcHS_A0505) or (EcHS_A0506) or (EcHS_A0507).

NADH to trimethylamine N-oxide electron transfer
- trimethylamine N-oxide [extracellular] + H+ [extracellular] + a menaquinol [cytosol] => H2O [extracellular] + trimethylamine [extracellular] + a menaquinone [cytosol]. Trimethylamine-N-oxide reductase (menaquinone), encoded by (EcHS_A1107) or (EcHS_A1108).

NADH to cytochrome bd oxidase electron transfer II
- dioxygen [cytosol] + 2 an ubiquinol [cytosol] + 4 H+ [cytosol] => 2 a ubiquinone [cytosol] + 4 H+ [extracellular] + 2 H2O [cytosol]. cytochrome d ubiquinol oxidase, encoded by (EcHS_A1087) or (EcHS_A0786) or (EcHS_A3422) or (EcHS_A1086) or (EcHS_A0785) or (EcHS_A0506).
- a ubiquinone + NADH + H+ => an ubiquinol + NAD+ in the cytosol. NADH-quinone oxidoreductase, encoded by (EcHS_A2437) or (EcHS_A2433) or (EcHS_A2434) or (EcHS_A2427) or (EcHS_A2436) or (EcHS_A2430) or (EcHS_A2429) or (EcHS_A2435) or (EcHS_A2431) or (EcHS_A2426) or (EcHS_A2432) or (EcHS_A2425) or (EcHS_A2428).

succinate to cytochrome bd oxidase electron transfer
- dioxygen [cytosol] + 2 an ubiquinol [cytosol] + 4 H+ [cytosol] => 2 a ubiquinone [cytosol] + 4 H+ [extracellular] + 2 H2O [cytosol]. cytochrome d ubiquinol oxidase, encoded by (EcHS_A1087) or (EcHS_A0786) or (EcHS_A3422) or (EcHS_A1086) or (EcHS_A0785) or (EcHS_A0506).
- a ubiquinone + succinate => fumarate + an ubiquinol in the cytosol. fumarate reductase, iron-sulfur protein, encoded by (EcHS_A4397) or (EcHS_A0771) or (EcHS_A0116) or (EcHS_A0769) or (EcHS_A4395) or (EcHS_A0770) or (EcHS_A0772) or (EcHS_A4396) or (EcHS_A4398).

NADH to cytochrome bo oxidase electron transfer II
- 5 H+ [cytosol] + 2 an ubiquinol [cytosol] + dioxygen [cytosol] => 2 H2O [cytosol] + 2 a ubiquinone [cytosol] + 5 H+ [extracellular]. cytochrome oxidase bd, encoded by (EcHS_A0504) or (EcHS_A0503) or (EcHS_A0505) or (EcHS_A0506) or (EcHS_A0507).
- a ubiquinone + NADH + H+ => an ubiquinol + NAD+ in the cytosol. NADH-quinone oxidoreductase, encoded by (EcHS_A2437) or (EcHS_A2433) or (EcHS_A2434) or (EcHS_A2427) or (EcHS_A2436) or (EcHS_A2430) or (EcHS_A2429) or (EcHS_A2435) or (EcHS_A2431) or (EcHS_A2426) or (EcHS_A2432) or (EcHS_A2425) or (EcHS_A2428).

succinate to cytochrome bo oxidase electron transfer
- 5 H+ [cytosol] + 2 an ubiquinol [cytosol] + dioxygen [cytosol] => 2 H2O [cytosol] + 2 a ubiquinone [cytosol] + 5 H+ [extracellular]. cytochrome oxidase bd, encoded by (EcHS_A0504) or (EcHS_A0503) or (EcHS_A0505) or (EcHS_A0506) or (EcHS_A0507).
- a ubiquinone + succinate => fumarate + an ubiquinol in the cytosol. fumarate reductase, iron-sulfur protein, encoded by (EcHS_A4397) or (EcHS_A0771) or (EcHS_A0116) or (EcHS_A0769) or (EcHS_A4395) or (EcHS_A0770) or (EcHS_A0772) or (EcHS_A4396) or (EcHS_A4398).

proline to cytochrome bo oxidase electron transfer
- 5 H+ [cytosol] + 2 an ubiquinol [cytosol] + dioxygen [cytosol] => 2 H2O [cytosol] + 2 a ubiquinone [cytosol] + 5 H+ [extracellular]. cytochrome oxidase bd, encoded by (EcHS_A0504) or (EcHS_A0503) or (EcHS_A0505) or (EcHS_A0506) or (EcHS_A0507).
- a ubiquinone + L-proline => (S)-1-pyrroline-5-carboxylate + an ubiquinol + H+ in the cytosol. bifunctional protein PutA, encoded by EcHS_A1129.

D-lactate to cytochrome bo oxidase electron transfer
- 5 H+ [cytosol] + 2 an ubiquinol [cytosol] + dioxygen [cytosol] => 2 H2O [cytosol] + 2 a ubiquinone [cytosol] + 5 H+ [extracellular]. cytochrome oxidase bd, encoded by (EcHS_A0504) or (EcHS_A0503) or (EcHS_A0505) or (EcHS_A0506) or (EcHS_A0507).

nitrate reduction VIIIb (dissimilatory)
- a ubiquinone + NADH + H+ => an ubiquinol + NAD+ in the cytosol. NADH-quinone oxidoreductase, encoded by (EcHS_A2437) or (EcHS_A2433) or (EcHS_A2434) or (EcHS_A2427) or (EcHS_A2436) or (EcHS_A2430) or (EcHS_A2429) or (EcHS_A2435) or (EcHS_A2431) or (EcHS_A2426) or (EcHS_A2432) or (EcHS_A2425) or (EcHS_A2428).
- an ubiquinol [cytosol] + 2 H+ [cytosol] + nitrate [cytosol] => a ubiquinone [cytosol] + 2 H+ [extracellular] + nitrite [cytosol] + H2O [cytosol]. respiratory nitrate reductase, encoded by (EcHS_A1550) or (EcHS_A1336) or (EcHS_A1335) or (EcHS_A2344) or (EcHS_A1551) or (EcHS_A1549) or (EcHS_A1334) or (EcHS_A1552) or (EcHS_A1337) or (EcHS_A2343) or (EcHS_A2345) or (EcHS_A2342) or (EcHS_A2341) or (EcHS_A2340).

oleate beta-oxidation (thioesterase-dependent, yeast)
- (2E,5Z)-tetradecenoyl-CoA <=> (3E,5Z)-tetradeca-3,5-dienoyl-CoA in the cytosol. fatty oxidation complex, alpha subunit FadB, encoded by (EcHS_A2492) or (EcHS_A4069).
- (3E,5Z)-tetradeca-3,5-dienoyl-CoA + H2O => H+ + (3E,5Z)-tetradecadienoate + CoA in the cytosol. acyl-CoA thioesterase II, encoded by (EcHS_A0529) or (EcHS_A0789) or (EcHS_A1362).

pseudouridine degradation
- D-ribofuranose 5-phosphate + uracil <=> pseudouridine 5'-phosphate + H2O in the cytosol. Uracil hydro-lyase (adding D-ribose 5-phosphate), encoded by (EcHS_A2752) or (EcHS_A1208) or (EcHS_A2469) or (EcHS_A2321) or (EcHS_A0062) or (EcHS_A3358) or (EcHS_A4258) or (EcHS_A1378) or (EcHS_A2935) or (EcHS_A2883) or (EcHS_A1255).

autoinducer AI-2 degradation
- autoinducer 2 + ATP => H+ + (2S)-2-hydroxy-3,4-dioxopentyl phosphate + ADP in the cytosol. autoinducer-2 kinase, encoded by EcHS_A1593.

cis-zeatin biosynthesis
- an adenosine37 in tRNA + prenyl diphosphate => N6-(3-methylbut-2-en-1-yl)-adenosine37 in tRNA + diphosphate in the cytosol. tRNA delta(2)-isopentenylpyrophosphate transferase, encoded by EcHS_A4413.

alkylnitronates degradation
- nitrite + 3 NAD(P)H + 5 H+ => 3 NAD(P)+ + 2 H2O + ammonium in the cytosol. nitrite reductase [NAD(P)H], encoded by (EcHS_A3562) or (EcHS_A3561).

5'-deoxyadenosine degradation II
- 5'-deoxyadenosine + H2O => adenine + 5-deoxy-D-ribose in the cytosol. MTA/SAH nucleosidase, encoded by EcHS_A0163.

methylphosphonate degradation II
- methylphosphonate + ATP => α-D-ribose-1-methylphosphonate-5-triphosphate + adenine in the cytosol. phosphonate C-P lyase system protein PhnL, encoded by (EcHS_A4342) or (EcHS_A4337).
- α-D-ribose-1-methylphosphonate 5-phosphate + S-adenosyl-L-methionine + a reduced unknown two electron carrier => 5-phospho-α-D-ribose 1,2-cyclic phosphate + methane + 5'-deoxyadenosine + H+ + L-methionine + an oxidized unknown electron carrier in the cytosol. RXN0-6734, encoded by (EcHS_A4341) or (EcHS_A4339) or (EcHS_A4337) or (EcHS_A4336) or (EcHS_A4338) or (EcHS_A4340) or (EcHS_A4342).

chitobiose degradation
- H2O + N,N'-diacetylchitobiose 6'-phosphate => acetate + N-monoacetylchitobiose 6'-phosphate in the cytosol. chitooligosaccharide deacetylase, encoded by EcHS_A1815.
- N-monoacetylchitobiose 6'-phosphate + H2O => N-acetyl-D-glucosamine 6-phosphate + D-glucosamine in the cytosol. putative 6-phospho-beta-glucosidase BglA, encoded by (EcHS_A3060) or (EcHS_A2852) or (EcHS_A1816) or (EcHS_A3935) or (EcHS_A1615).

prenylated FMNH2 biosynthesis
- prenyl diphosphate + H2O => prenyl phosphate + phosphate + H+ in the cytosol. RXN0-7309, encoded by EcHS_A1254.

theophylline degradation
- xanthine + H2O + NAD+ <=> NADH + H+ + urate in the cytosol. xanthine dehydrogenase, encoded by (EcHS_A3026) or (EcHS_A3027) or (EcHS_A3028) or (EcHS_A3035).
- xanthine + H2O + dioxygen => urate + hydrogen peroxide in the cytosol. putative hypoxanthine oxidase XdhD, encoded by EcHS_A3041.

caffeine degradation III (bacteria, via demethylation)
- xanthine + H2O + NAD+ <=> NADH + H+ + urate in the cytosol. xanthine dehydrogenase, encoded by (EcHS_A3026) or (EcHS_A3027) or (EcHS_A3028) or (EcHS_A3035).
- xanthine + H2O + dioxygen => urate + hydrogen peroxide in the cytosol. putative hypoxanthine oxidase XdhD, encoded by EcHS_A3041.

lipoate biosynthesis and incorporation I
- an octanoyl-[acp] + a [lipoyl-carrier protein]-L-lysine => a [lipoyl-carrier protein] N6-octanoyl-L-lysine + a soluble [acyl-carrier protein] + H+ in the cytosol. lipoyltransferase, encoded by EcHS_A0682.
- 2 a reduced ferredoxin [iron-sulfur] cluster + 2 S-adenosyl-L-methionine + an [Fe-S] cluster scaffold protein carrying a [4Fe-4S]+2 cluster + 6 H+ + a [lipoyl-carrier protein] N6-octanoyl-L-lysine => 2 5'-deoxyadenosine + 2 L-methionine + an [Fe-S] cluster scaffold protein + 2 S2- + 4 Fe2+ + 2 an oxidized ferredoxin [iron-sulfur] cluster + a [lipoyl-carrier protein]-N6-[(R)-dihydrolipoyl]-L-lysine in the cytosol. lipoic acid synthetase, encoded by EcHS_A0679.

actinorhodin biosynthesis
- NADPH + a 3,5,7,9,11,13,15-hepta-oxo-hexadecanoyl-[PKS-acp] + H+ => NADP+ + 9-hydroxy-3,5,7,11,13,15-hexaoxohexadecanoyl-[PKS-acp] in the cytosol. RXN1A0-6303, encoded by (EcHS_A0353) or (EcHS_A2981) or (EcHS_A1724) or (EcHS_A3180) or (EcHS_A1489) or (EcHS_A1866) or (EcHS_A0490) or (EcHS_A1855).

succinate to cytochrome c oxidase via plastocyanin
- succinate [extracellular] + a plastoquinone [cytosol] => fumarate [extracellular] + a plastoquinol [cytosol]. fumarate reductase, iron-sulfur protein, encoded by (EcHS_A0771) or (EcHS_A4397) or (EcHS_A0772) or (EcHS_A4398) or (EcHS_A0770) or (EcHS_A0116) or (EcHS_A0769) or (EcHS_A4395) or (EcHS_A4396).
- 8 H+ [extracellular] + 4 a reduced plastocyanin [cytosol] + dioxygen [extracellular] => 4 H+ [cytosol] + 4 an oxidized plastocyanin [cytosol] + 2 H2O [extracellular]. RXN1YI0-22, encoded by (EcHS_A1377) or (EcHS_A4560).

succinate to plastoquinol oxidase
- succinate [extracellular] + a plastoquinone [cytosol] => fumarate [extracellular] + a plastoquinol [cytosol]. fumarate reductase, iron-sulfur protein, encoded by (EcHS_A0771) or (EcHS_A4397) or (EcHS_A0772) or (EcHS_A4398) or (EcHS_A0770) or (EcHS_A0116) or (EcHS_A0769) or (EcHS_A4395) or (EcHS_A4396).

ergosterol biosynthesis I
- S-adenosyl-L-methionine + zymosterol => H+ + S-adenosyl-L-homocysteine + fecosterol in the cytosol. S-Adenosyl-L-methionine:zymosterol C-methyltransferase, encoded by EcHS_A1964.

hypotaurine degradation
- acetaldehyde + H2O + NAD+ => NADH + 2 H+ + acetate in the cytosol. Acetaldehyde:NAD+ oxidoreductase, encoded by EcHS_A1415.

leukotriene biosynthesis
- leukotriene-C4 + a proteinogenic amino acid => an α-(γ-L-glutamyl)-L-amino acid + leukotriene-D4 in the cytosol. gamma-glutamyltransferase, encoded by EcHS_A3644.

phytol degradation
- phytol + NAD+ => NADH + phytenal + H+ in the cytosol. phytol dehydrogenase, encoded by EcHS_A1563.

indole-3-acetate biosynthesis IV (bacteria)
- (indol-3-yl)acetamide + H2O => (indol-3-yl)acetate + ammonium in the cytosol. Indole-3-acetamide amidohydrolase, encoded by (EcHS_A4430) or (EcHS_A3215) or (EcHS_A0677) or (EcHS_A0247) or (EcHS_A2963) or (EcHS_A3168) or (EcHS_A1032).

indole-3-acetate biosynthesis III (bacteria)
- (indol-3-yl)acetamide + H2O => (indol-3-yl)acetate + ammonium in the cytosol. Indole-3-acetamide amidohydrolase, encoded by (EcHS_A4430) or (EcHS_A3215) or (EcHS_A0677) or (EcHS_A0247) or (EcHS_A2963) or (EcHS_A3168) or (EcHS_A1032).

2'-deoxymugineic acid phytosiderophore biosynthesis
- ATP + H2O + L-methionine => S-adenosyl-L-methionine + phosphate + diphosphate in the cytosol. S-adenosylmethionine synthetase, encoded by EcHS_A3099.

S-adenosyl-L-methionine biosynthesis
- ATP + H2O + L-methionine => S-adenosyl-L-methionine + phosphate + diphosphate in the cytosol. S-adenosylmethionine synthetase, encoded by EcHS_A3099.

L-methionine degradation I (to L-homocysteine)
- ATP + H2O + L-methionine => S-adenosyl-L-methionine + phosphate + diphosphate in the cytosol. S-adenosylmethionine synthetase, encoded by EcHS_A3099.

ethylene biosynthesis I (plants)
- ATP + H2O + L-methionine => S-adenosyl-L-methionine + phosphate + diphosphate in the cytosol. S-adenosylmethionine synthetase, encoded by EcHS_A3099.

spermidine biosynthesis I
- S-adenosyl-L-methionine + H+ => CO2 + S-adenosyl 3-(methylsulfanyl)propylamine in the cytosol. S-adenosylmethionine decarboxylase, encoded by EcHS_A0124.
- S-adenosyl 3-(methylsulfanyl)propylamine + putrescine <=> H+ + spermidine + S-methyl-5'-thioadenosine in the cytosol. spermidine synthase, encoded by EcHS_A0125.

spermine biosynthesis
- S-adenosyl-L-methionine + H+ => CO2 + S-adenosyl 3-(methylsulfanyl)propylamine in the cytosol. S-adenosylmethionine decarboxylase, encoded by EcHS_A0124.

sedoheptulose bisphosphate bypass
- D-sedoheptulose 1,7-bisphosphate <=> glycerone phosphate + D-erythrose 4-phosphate in the cytosol. fructose-bisphosphate aldolase, encoded by (EcHS_A3083) or (EcHS_A2233).

sphingolipid biosynthesis (plants)
- palmitoyl-CoA + H+ + L-serine => 3-dehydrosphinganine + CO2 + CoA in the cytosol. putative serine palmitoyltransferase, encoded by EcHS_A3158.

ceramide de novo biosynthesis
- palmitoyl-CoA + H+ + L-serine => 3-dehydrosphinganine + CO2 + CoA in the cytosol. putative serine palmitoyltransferase, encoded by EcHS_A3158.

D-cycloserine biosynthesis
- L-serine + acetyl-CoA => O-acetyl-L-serine + CoA in the cytosol. serine O-acetyltransferase, encoded by EcHS_A3819.

N-3-oxalyl-L-2,3-diaminopropanoate biosynthesis
- L-serine + acetyl-CoA => O-acetyl-L-serine + CoA in the cytosol. serine O-acetyltransferase, encoded by EcHS_A3819.

shikimate degradation I
- a quinone + shikimate => 3-dehydroshikimate + a quinol in the cytosol. SHIKIMATE-PQQ-RXN, encoded by EcHS_A1773.

D-sorbitol degradation II
- D-sorbitol 6-phosphate + NAD+ <=> H+ + keto-D-fructose 6-phosphate + NADH in the cytosol. sorbitol-6-phosphate 2-dehydrogenase, encoded by EcHS_A2841.

indolmycin biosynthesis
- H+ + (S)-1-pyrroline-5-carboxylate + H2O <=> L-glutamate-5-semialdehyde in the cytosol. L-glutamate 5-semialdehyde dehydratase (spontaneous), no gene assigned.

N-methylpyrrolidone degradation
- succinate semialdehyde + NAD+ + H2O => succinate + NADH + 2 H+ in the cytosol. Succinate-semialdehyde:NAD+ oxidoreductase, encoded by EcHS_A1415.

4-aminobutanoate degradation IV
- succinate semialdehyde + NAD+ + H2O => succinate + NADH + 2 H+ in the cytosol. Succinate-semialdehyde:NAD+ oxidoreductase, encoded by EcHS_A1415.

nicotine degradation II (pyrrolidine pathway)
- succinate semialdehyde + H2O + NADP+ => succinate + NADPH + 2 H+ in the cytosol. Succinate-semialdehyde:NADP+ oxidoreductase, encoded by EcHS_A2796.

sulfite oxidation III
- H+ + ATP + sulfate <=> adenosine 5'-phosphosulfate + diphosphate in the cytosol. sulfate adenylyltransferase, encoded by (EcHS_A2890) or (EcHS_A2889).

assimilatory sulfate reduction III
- H+ + ATP + sulfate <=> adenosine 5'-phosphosulfate + diphosphate in the cytosol. sulfate adenylyltransferase, encoded by (EcHS_A2890) or (EcHS_A2889).
- sulfite + 3 NADPH + 5 H+ => hydrogen sulfide + 3 H2O + 3 NADP+ in the cytosol. sulfite reductase, encoded by (EcHS_A2903) or (EcHS_A2904).

assimilatory sulfate reduction II
- H+ + ATP + sulfate <=> adenosine 5'-phosphosulfate + diphosphate in the cytosol. sulfate adenylyltransferase, encoded by (EcHS_A2890) or (EcHS_A2889).

lactose and galactose degradation I
- D-tagatofuranose 6-phosphate + ATP => H+ + D-tagatofuranose 1,6-bisphosphate + ADP in the cytosol. putative tagatose-6-phosphate kinase, encoded by (EcHS_A3322) or (EcHS_A2231).
- D-tagatofuranose 1,6-bisphosphate => glycerone phosphate + D-glyceraldehyde 3-phosphate in the cytosol. D-tagatose-bisphosphate aldolase, class II, non-catalytic subunit, encoded by (EcHS_A2232) or (EcHS_A3322) or (EcHS_A2231) or (EcHS_A3329) or (EcHS_A4105).

thiamine salvage I
- ATP + thiamine => thiamine phosphate + ADP + H+ in the cytosol. thiamine kinase, encoded by EcHS_A1229.
- thiamine phosphate + ATP => thiamine diphosphate + ADP in the cytosol. thiamine-monophosphate kinase, encoded by EcHS_A0488.

thiamine diphosphate biosynthesis IV (eukaryotes)
- 4-methyl-5-(2-phosphooxyethyl)thiazole + 4-amino-2-methyl-5-(diphosphooxymethyl)pyrimidine + H+ => thiamine phosphate + diphosphate in the cytosol. thiamine-phosphate pyrophosphorylase, encoded by EcHS_A4227.

acyl-CoA hydrolysis
- a 2,3,4-saturated fatty acyl CoA + H2O => a 2,3,4-saturated fatty acid + CoA + H+ in the cytosol. acyl-CoA thioesterase II, encoded by (EcHS_A0574) or (EcHS_A0529) or (EcHS_A0789) or (EcHS_A1362).

thioredoxin pathway
- an oxidized thioredoxin + NADPH + H+ => NADP+ + a reduced thioredoxin in the cytosol. thioredoxin-disulfide reductase, encoded by EcHS_A0992.

thiosulfate disproportionation IV (rhodanese)
- thiosulfate + hydrogen cyanide => sulfite + thiocyanate + 2 H+ in the cytosol. phage shock protein E, encoded by (EcHS_A1841) or (EcHS_A3622) or (EcHS_A1423) or (EcHS_A3823) or (EcHS_A1178).

L-threonine degradation V
- L-threonine => ammonium + 2-oxobutanoate in the cytosol. L-serine ammonia-lyase, encoded by (EcHS_A3300) or (EcHS_A3305) or (EcHS_A1904) or (EcHS_A3989) or (EcHS_A2941).

aminopropanol phosphate biosynthesis II
- L-threonine + NAD+ => L-2-amino-3-oxobutanoate + NADH + H+ in the cytosol. L-threonine 3-dehydrogenase, encoded by EcHS_A3828.
- L-2-amino-3-oxobutanoate + H+ => CO2 + aminoacetone in the cytosol. L-2-amino-3-oxobutanoate decarboxylation (spontaneous), no gene assigned.

glycine biosynthesis IV
- L-threonine <=> glycine + acetaldehyde in the cytosol. low-specificity L-threonine aldolase, encoded by EcHS_A0974.

oleandomycin activation/inactivation
- ATP [cytosol] + glucosyl-oleandomycin [cytosol] + H2O [cytosol] => ADP [cytosol] + glucosyl-oleandomycin [extracellular] + phosphate [cytosol] + H+ [cytosol]. multidrug resistance, ATP-binding protein mdlA, encoded by (EcHS_A0526) or (EcHS_A0525).

trehalose biosynthesis I
- UDP-α-D-glucose + D-glucopyranose 6-phosphate => α,α-trehalose 6-phosphate + UDP + H+ in the cytosol. alpha,alpha-trehalose-phosphate synthase (UDP-forming), encoded by EcHS_A1993.
- α,α-trehalose 6-phosphate + H2O => α,α-trehalose + phosphate in the cytosol. trehalose-phosphatase, encoded by EcHS_A1994.

trehalose biosynthesis III
- α,α-trehalose 6-phosphate + H2O => α,α-trehalose + phosphate in the cytosol. trehalose-phosphatase, encoded by EcHS_A1994.

L-tryptophan degradation XIII (Stickland reaction)
- L-tryptophan + 2-oxoglutarate <=> (indol-3-yl)pyruvate + L-glutamate in the cytosol. aspartate transaminase, encoded by (EcHS_A1036) or (EcHS_A4294) or (EcHS_A2439) or (EcHS_A2516) or (EcHS_A1523).

indole-3-acetate biosynthesis VI (bacteria)
- L-tryptophan + 2-oxoglutarate <=> (indol-3-yl)pyruvate + L-glutamate in the cytosol. aspartate transaminase, encoded by (EcHS_A1036) or (EcHS_A4294) or (EcHS_A2439) or (EcHS_A2516) or (EcHS_A1523).

L-tryptophan degradation VIII (to tryptophol)
- L-tryptophan + 2-oxoglutarate <=> (indol-3-yl)pyruvate + L-glutamate in the cytosol. aspartate transaminase, encoded by (EcHS_A1036) or (EcHS_A4294) or (EcHS_A2439) or (EcHS_A2516) or (EcHS_A1523).

L-tryptophan degradation IV (via indole-3-lactate)
- L-tryptophan + 2-oxoglutarate <=> (indol-3-yl)pyruvate + L-glutamate in the cytosol. aspartate transaminase, encoded by (EcHS_A1036) or (EcHS_A4294) or (EcHS_A2439) or (EcHS_A2516) or (EcHS_A1523).

L-tyrosine degradation IV (to 4-methylphenol)
- L-tyrosine + 2-oxoglutarate <=> L-glutamate + 3-(4-hydroxyphenyl)pyruvate in the cytosol. aromatic-amino-acid transaminase, encoded by (EcHS_A1036) or (EcHS_A4294) or (EcHS_A2439) or (EcHS_A2516) or (EcHS_A1523).

atromentin biosynthesis
- L-tyrosine + 2-oxoglutarate <=> L-glutamate + 3-(4-hydroxyphenyl)pyruvate in the cytosol. aromatic-amino-acid transaminase, encoded by (EcHS_A1036) or (EcHS_A4294) or (EcHS_A2439) or (EcHS_A2516) or (EcHS_A1523).

L-tyrosine degradation V (Stickland reaction)
- L-tyrosine + 2-oxoglutarate <=> L-glutamate + 3-(4-hydroxyphenyl)pyruvate in the cytosol. aromatic-amino-acid transaminase, encoded by (EcHS_A1036) or (EcHS_A4294) or (EcHS_A2439) or (EcHS_A2516) or (EcHS_A1523).

L-tyrosine degradation III
- L-tyrosine + 2-oxoglutarate <=> L-glutamate + 3-(4-hydroxyphenyl)pyruvate in the cytosol. aromatic-amino-acid transaminase, encoded by (EcHS_A1036) or (EcHS_A4294) or (EcHS_A2439) or (EcHS_A2516) or (EcHS_A1523).

(S)-reticuline biosynthesis I
- L-tyrosine + 2-oxoglutarate <=> L-glutamate + 3-(4-hydroxyphenyl)pyruvate in the cytosol. aromatic-amino-acid transaminase, encoded by (EcHS_A1036) or (EcHS_A4294) or (EcHS_A2439) or (EcHS_A2516) or (EcHS_A1523).

rosmarinic acid biosynthesis I
- L-tyrosine + 2-oxoglutarate <=> L-glutamate + 3-(4-hydroxyphenyl)pyruvate in the cytosol. aromatic-amino-acid transaminase, encoded by (EcHS_A1036) or (EcHS_A4294) or (EcHS_A2439) or (EcHS_A2516) or (EcHS_A1523).

L-tyrosine degradation II
- L-tyrosine + 2-oxoglutarate <=> L-glutamate + 3-(4-hydroxyphenyl)pyruvate in the cytosol. aromatic-amino-acid transaminase, encoded by (EcHS_A1036) or (EcHS_A4294) or (EcHS_A2439) or (EcHS_A2516) or (EcHS_A1523).

L-tyrosine degradation I
- L-tyrosine + 2-oxoglutarate <=> L-glutamate + 3-(4-hydroxyphenyl)pyruvate in the cytosol. aromatic-amino-acid transaminase, encoded by (EcHS_A1036) or (EcHS_A4294) or (EcHS_A2439) or (EcHS_A2516) or (EcHS_A1523).

4-hydroxyphenylpyruvate biosynthesis
- L-tyrosine + 2-oxoglutarate <=> L-glutamate + 3-(4-hydroxyphenyl)pyruvate in the cytosol. aromatic-amino-acid transaminase, encoded by (EcHS_A1036) or (EcHS_A4294) or (EcHS_A2439) or (EcHS_A2516) or (EcHS_A1523).

4-hydroxybenzoate biosynthesis I (eukaryotes)
- L-tyrosine + 2-oxoglutarate <=> L-glutamate + 3-(4-hydroxyphenyl)pyruvate in the cytosol. aromatic-amino-acid transaminase, encoded by (EcHS_A1036) or (EcHS_A4294) or (EcHS_A2439) or (EcHS_A2516) or (EcHS_A1523).

UDP-alpha-D-xylose biosynthesis
- UDP-α-D-glucuronate + H+ => UDP-α-D-xylose + CO2 in the cytosol. UDP-D-glucuronate carboxy-lyase, encoded by EcHS_A2400.

UDP-N-acetyl-alpha-D-mannosaminouronate biosynthesis
- UDP-N-acetyl-α-D-glucosamine <=> UDP-N-acetyl-α-D-mannosamine in the cytosol. UDP-N-acetylglucosamine 2-epimerase, encoded by EcHS_A4003.
- UDP-N-acetyl-α-D-mannosamine + 2 NAD+ + H2O => UDP-N-acetyl-α-D-mannosaminuronate + 2 NADH + 3 H+ in the cytosol. UDP-N-acetyl-D-mannosamine dehydrogenase, encoded by EcHS_A4004.

superpathway of UDP-glucose-derived O-antigen building blocks biosynthesis
- UDP-α-D-glucose <=> UDP-α-D-galactose in the cytosol. UDP-glucose 4-epimerase, encoded by EcHS_A0813.

UDP-alpha-D-galactose biosynthesis
- UDP-α-D-glucose <=> UDP-α-D-galactose in the cytosol. UDP-glucose 4-epimerase, encoded by EcHS_A0813.

mycolyl-arabinogalactan-peptidoglycan complex biosynthesis
- UDP-α-D-glucose <=> UDP-α-D-galactose in the cytosol. UDP-glucose 4-epimerase, encoded by EcHS_A0813.

colanic acid building blocks biosynthesis
- UDP-α-D-glucose <=> UDP-α-D-galactose in the cytosol. UDP-glucose 4-epimerase, encoded by EcHS_A0813.

UDP-alpha-D-glucuronate biosynthesis (from UDP-glucose)
- UDP-α-D-glucose + 2 NAD+ + H2O => UDP-α-D-glucuronate + 3 H+ + 2 NADH in the cytosol. UDP-glucose 6-dehydrogenase, encoded by EcHS_A2178.

teichuronic acid biosynthesis (B. subtilis 168)
- UDP-α-D-glucose + 2 NAD+ + H2O => UDP-α-D-glucuronate + 3 H+ + 2 NADH in the cytosol. UDP-glucose 6-dehydrogenase, encoded by EcHS_A2178.

pyrimidine nucleobases salvage I
- 5-phospho-α-D-ribose 1-diphosphate + uracil => diphosphate + UMP in the cytosol. uracil phosphoribosyltransferase, encoded by EcHS_A2633.

allantoin degradation to glyoxylate II
- 2 H+ + H2O + (S)-ureidoglycolate => 2 ammonium + CO2 + glyoxylate in the cytosol. ureidoglycolate hydrolase, encoded by EcHS_A0579.

allantoin degradation to glyoxylate III
- (S)-ureidoglycolate => urea + glyoxylate in the cytosol. ureidoglycolate hydrolase, encoded by EcHS_A0579.

allantoin degradation to glyoxylate I
- (S)-ureidoglycolate => urea + glyoxylate in the cytosol. ureidoglycolate hydrolase, encoded by EcHS_A0579.

xanthine and xanthosine salvage
- xanthosine + phosphate => xanthine + α-D-ribose-1-phosphate in the cytosol. purine nucleoside phosphorylase, encoded by EcHS_A4619.
- xanthine + 5-phospho-α-D-ribose 1-diphosphate => XMP + diphosphate in the cytosol. xanthine phosphoribosyltransferase, encoded by EcHS_A0265.

D-xylose degradation I
- D-xylose <=> D-xylulose in the cytosol. xylose isomerase, encoded by EcHS_A3768.
- D-xylulose + ATP => ADP + H+ + D-xylulose 5-phosphate in the cytosol. xylulokinase, encoded by EcHS_A3767.

D-arabitol degradation
- D-xylulose + ATP => ADP + H+ + D-xylulose 5-phosphate in the cytosol. xylulokinase, encoded by EcHS_A3767.

xylitol degradation
- D-xylulose + ATP => ADP + H+ + D-xylulose 5-phosphate in the cytosol. xylulokinase, encoded by EcHS_A3767.